iPau21_Payne2021 (morganskim2/GEMCM_2026): Sulfur metabolism
Organism: Pseudomonas aeruginosa UCBPP-PA14
6 reactions and 7 genes.

1. Sulfite reductase  NADPH2, EC 1.8.1.2, 1.8.2.2
   3 H2O + 3 NADP + H2S <-> 3 NADPH + 4 H+ + Sulfite  (default)
   Genes: cysI or PA14_26485 or cysI
   Rhea 13801, 13802; KEGG R00858; MetaNetX MNXR84247
   Note: *JAB 06/29/14 - NADPH specific according to MetaCyc

2. APSR, EC 1.8.4.10
   APS + trdrd <-> AMP + Sulfite + trdox  (default)
   Genes: cysH
   KEGG R07176; MetaNetX MNXR81713
   Note: *JAB 01/20/13 - This reaction enabled both cysteine and methionine synthesis on glc-min media

3. thiosulfate sulfurtransferase, EC 2.8.1.1
   HCN + H2S2O3 <-> Sulfite + Thiocyanate  (default)
   Genes: rhdA
   KEGG R01931
   Note: *ASB 03/24/14 - tentative subsystem assignment

4. Sulfate adenyltransferase, EC 2.7.7.4
   H2O + ATP + GTP + Sulfate <-> Phosphate + PPi + GDP + APS + H+  (default)
   Genes: cysD and cysN
   MetaNetX MNXR69878

5. Adenylyl-sulfate kinase, EC 2.7.1.25
   ATP + APS <-> ADP + 3-phosphoadenylylsulfate  (default)
   Genes: cysN
   Rhea 24152, 24153; KEGG R00509; MetaNetX MNXR513
   Note: *JAB 12/07/14 - replaced original PAO1 gene with bifunctional PA14 isozyme

6. 3',5'-bisphosphate nucleotidase, EC 3.1.3.7
   H2O + Adenosine 3-5-bisphosphate -> Phosphate + AMP + H+  (default)
   Genes: cysQ
   Rhea 10040, 10041; KEGG R00188; MetaNetX MNXR965

Genes: cysI, PA14_26485, cysD, cysN, cysH, rhdA, cysQ